761 (emmaatlls/git_repository_emma): Fatty acid activation
Organism: an organism or community that the file does not name
3 reactions and 2 genes.
The model file names no subsystems; reactions are grouped by the subsystem or pathway that their identifiers have in BiGG, VMH, KEGG or MetaCyc, so a group may be only a fragment of its pathway.

reaction | equation | compartment | EC | gene rule | PMID
FACOAL160: Fatty acid  CoA ligase  hexadecanoate | ATP + CoA + Hexadecanoate (n-C16:0) -> AMP + Palmitoyl-CoA (n-C16:0CoA) + Diphosphate | cytosol | 6.2.1.3 | CMKDEE_02690 or CMKDEE_03266 | -
FACOAL161: Fatty acid  CoA ligase  hexadecenoate | ATP + CoA + Hexadecenoate (n-C16:1) -> AMP + Hexadecenoyl-CoA (n-C16:1CoA) + Diphosphate | cytosol | - | CMKDEE_02690 or CMKDEE_03266 | -
FACOAL181: Fatty acid  CoA ligase  octadecenoate | ATP + CoA + Octadecenoate (n-C18:1) -> AMP + Octadecenoyl-CoA (n-C18:1CoA) + Diphosphate | cytosol | - | CMKDEE_02690 or CMKDEE_03266 | -

Genes: CMKDEE_02690, CMKDEE_03266